One subsystem of AGORA2 Helicobacter pylori Aklavik86, a genome-scale metabolic model of Helicobacter pylori Aklavik86, version 2.01: 5 reactions and 6 genes.
Reactions are grouped by the subsystem they have in other AGORA2 strains.

- L-arabinose <=> L-Ribulose in the cytoplasm. L-arabinose isomerase (EC 5.3.1.4), encoded by HPAKL86_RS00070.
- D-ribose <=> D-ribulose in the cytoplasm. D ribose aldose ketose isomerase, encoded by HPAKL86_RS00345.
- gamma-D-Galactonolactone + H2O <=> D-Galactonate + H+ in the cytoplasm. D-Galactono-1,4-lactone hydroxyacylhydrolase, encoded by WP_015086583.1.
- L-Ribulose 5-phosphate <=> L-Xylulose 5-phosphate in the cytoplasm. L-ribulose-5-phosphate 3-epimerase, encoded by 1055532.3.74_38.peg.
- aldehydo-D-xylose <=> D-xylulose in the cytoplasm. xylose isomerase (EC 5.3.1.5), encoded by WP_015086137.1 or HPAKL86_RS02305.

Subsystem: Pentose and glucuronate interconversions